# De Novo Triacylglycerol Biosynthesis TG(19:0/i-22:0/a-21:0) (PW142149)

Organism: Mus musculus
Category: Metabolic
Propagated by homology from PW034460

## Reactions among these elements
1. Dihydroxyacetone phosphate + NADH => Glycerol 3-phosphate + NAD; enzyme: Glycerol-3-phosphate dehydrogenase [NAD(+)], cytoplasmic (Gpd1)
2. Nonadecanoyl-CoA + Glycerol 3-phosphate => Coenzyme A + LysoPA(19:0/0:0); enzyme: Glycerol-3-phosphate acyltransferase (Gpam), glycerol-3-phosphate acyltransferase
3. LysoPA(19:0/0:0) + Isodocosanoyl-CoA => Coenzyme A + PA(19:0/i-22:0); enzyme: 1-Acyl-sn-glycerol-3-phosphate acyltransferase (Agpat2)
4. PA(19:0/i-22:0) + Water => DG(19:0/i-22:0/0:0) + Phosphate; enzyme: Phosphatidate phosphatase (Lpin1)
5. DG(19:0/i-22:0/0:0) + Anteisoheneicosanoyl-CoA => TG(19:0/i-22:0/a-21:0) + Coenzyme A; enzyme: Diacylglycerol O-acyltransferase

## Proteins
Glycerol-3-phosphate dehydrogenase [NAD(+)], cytoplasmic (Gpd1, P13707); Glycerol-3-phosphate dehydrogenase [NAD(+)], cytoplasmic (Gpd1, Q5DTS5); Glycerol-3-phosphate acyltransferase; 1-acyl-sn-glycerol-3-phosphate acyltransferase

## Genes in the diagram
Gpam, Agpat1, Lpin1, Dgat1

## Metabolites
Anteisoheneicosanoyl-CoA; Coenzyme A; DG(19:0/i-22:0/0:0); Dihydroxyacetone phosphate; Glycerol 3-phosphate; Hydrogen Ion; Isodocosanoyl-CoA; LysoPA(19:0/0:0); NAD; NADH; Nonadecanoyl-CoA; PA(19:0/i-22:0); Phosphate; TG(19:0/i-22:0/a-21:0); Water

## Summary
A triglyceride (TG, triacylglycerol, TAG, or triacylglyceride) is an ester derived from glycerol and three fatty acids. Triglycerides are the main constituents of body fat in humans and other animals, as well as vegetable fat. They are also present in the blood to enable the bidirectional transference of adipose fat and blood glucose from the liver, and are a major component of human skin oils. (Wikipedia) De novo biosynthesis of triglycerides is also known as the phosphatidic acid pathway, and it is mainly associated with the liver and adipose tissue. All membrane-localized enzymes are coloured dark green in the image. First, dihydroxyacetone phosphate (or glycerone phosphate) from glycolysis is used by the cytosolic enzyme glycerol-3-phosphate dehydrogenase [NAD(+)] to synthesize sn-glycerol 3-phosphate. Second, the mitochondrial outer membrane enzyme glycerol-3-phosphate acyltransferase esterifies an acyl-group to the sn-1 position of sn-glycerol 3-phosphate to form 1-acyl-sn-glycerol 3-phosphate (lysophosphatidic acid or LPA). The next three steps are localized to the endoplasmic reticulum membrane. The enzyme 1-acyl-sn-glycerol-3-phosphate acyltransferase converts LPA into phosphatidic acid (1,2-diacyl-sn-glycerol 3-phosphate) by esterifying an acyl-group to the sn-2 position of the glycerol backbone. Next, magnesium-dependent phosphatidate phosphatase catalyzes the conversion of phosphatidic acid into diacylglycerol. Last, the enzyme diacylglycerol O-acyltransferase synthesizes triacylglycerol from diacylglycerol and a fatty acyl-CoA.